Peptidoglycan biosynthesis - Rossellomorea sp. DA94
KEGG pathway rod00550
Organism: Rossellomorea sp. DA94 (Prokaryotes > Bacteria > Bacilli > Rossellomorea)
Genes are placed on KEGG's reference pathway by orthology. The organism may not use every step.
Only part of this genome's gene assignments is listed here.
Class: Metabolism > Glycan biosynthesis and metabolism

Reactions:
* UDP-N-acetyl-alpha-D-glucosamine => UDP-N-acetyl-3-(1-carboxyvinyl)-D-glucosamine. Phosphoenolpyruvate + UDP-N-acetyl-alpha-D-glucosamine <=> UDP-N-acetyl-3-(1-carboxyvinyl)-D-glucosamine + Orthophosphate (R00660, EC 2.5.1.7). Catalysed by UDP-N-acetylglucosamine 1-carboxyvinyltransferase: murA (P8596_22790), P8596_22960.
* UDP-N-acetyl-3-(1-carboxyvinyl)-D-glucosamine => UDP-N-acetylmuramate. UDP-N-acetylmuramate + NAD+ <=> UDP-N-acetyl-3-(1-carboxyvinyl)-D-glucosamine + NADH + H+ (R03191, EC 1.3.1.98). Catalysed by UDP-N-acetylmuramate dehydrogenase: murB (P8596_21310).
* UDP-N-acetylmuramate => UDP-N-acetylmuramoyl-L-alanine. ATP + UDP-N-acetylmuramate + L-Alanine <=> ADP + Orthophosphate + UDP-N-acetylmuramoyl-L-alanine (R03193, EC 6.3.2.8). Catalysed by UDP-N-acetylmuramate--alanine ligase: murC (P8596_19050).
* UDP-N-acetylmuramoyl-L-alanine => UDP-N-acetylmuramoyl-L-alanyl-D-glutamate. ATP + UDP-N-acetylmuramoyl-L-alanine + D-Glutamate <=> ADP + Orthophosphate + UDP-N-acetylmuramoyl-L-alanyl-D-glutamate (R02783, EC 6.3.2.9). Catalysed by UDP-N-acetylmuramoylalanine--D-glutamate ligase: murD (P8596_09595).
* UDP-N-acetylmuramoyl-L-alanyl-gamma-D-glutamyl-L-lysine + D-Alanyl-D-alanine => UDPMurNAc(oyl-L-Ala-D-gamma-Glu-L-Lys-D-Ala-D-Ala). ATP + UDP-N-acetylmuramoyl-L-alanyl-gamma-D-glutamyl-L-lysine + D-Alanyl-D-alanine <=> ADP + Orthophosphate + UDPMurNAc(oyl-L-Ala-D-gamma-Glu-L-Lys-D-Ala-D-Ala) (R04573, EC 6.3.2.10). Catalysed by UDP-N-acetylmuramoyl-tripeptide--D-alanyl-D-alanine ligase: murF (P8596_01420).
* UDPMurNAc(oyl-L-Ala-D-gamma-Glu-L-Lys-D-Ala-D-Ala) + di-trans,poly-cis-Undecaprenyl phosphate => MurAc(oyl-L-Ala-D-gamma-Glu-L-Lys-D-Ala-D-Ala)-diphospho-undecaprenol. UDPMurNAc(oyl-L-Ala-D-gamma-Glu-L-Lys-D-Ala-D-Ala) + di-trans,poly-cis-Undecaprenyl phosphate <=> UMP + MurAc(oyl-L-Ala-D-gamma-Glu-L-Lys-D-Ala-D-Ala)-diphospho-undecaprenol (R05629, EC 2.7.8.13). Catalysed by phospho-N-acetylmuramoyl-pentapeptide-transferase: mraY (P8596_09590), mraY (P8596_17565).
* MurAc(oyl-L-Ala-D-gamma-Glu-L-Lys-D-Ala-D-Ala)-diphospho-undecaprenol => Undecaprenyl-diphospho-N-acetylmuramoyl-(N-acetylglucosamine)-L-alanyl-gamma-D-glutamyl-L-lysyl-D-alanyl-D-alanine. MurAc(oyl-L-Ala-D-gamma-Glu-L-Lys-D-Ala-D-Ala)-diphospho-undecaprenol + UDP-N-acetyl-alpha-D-glucosamine <=> Undecaprenyl-diphospho-N-acetylmuramoyl-(N-acetylglucosamine)-L-alanyl-gamma-D-glutamyl-L-lysyl-D-alanyl-D-alanine + UDP (R05662, EC 2.4.1.227). Catalysed by UDP-N-acetylglucosamine--N-acetylmuramyl-(pentapeptide) pyrophosphoryl-undecaprenol N-acetylglucosamine transferase: P8596_13735.
* UDP-N-acetylmuramoyl-L-alanyl-gamma-D-glutamyl-meso-2,6-diaminopimelate + D-Alanyl-D-alanine => UDP-N-acetylmuramoyl-L-alanyl-D-glutamyl-6-carboxy-L-lysyl-D-alanyl-D-alanine. ATP + UDP-N-acetylmuramoyl-L-alanyl-gamma-D-glutamyl-meso-2,6-diaminopimelate + D-Alanyl-D-alanine <=> ADP + Orthophosphate + UDP-N-acetylmuramoyl-L-alanyl-D-glutamyl-6-carboxy-L-lysyl-D-alanyl-D-alanine (R04617, EC 6.3.2.10). Catalysed by UDP-N-acetylmuramoyl-tripeptide--D-alanyl-D-alanine ligase: murF.
* UDP-N-acetylmuramoyl-L-alanyl-D-glutamyl-6-carboxy-L-lysyl-D-alanyl-D-alanine + di-trans,poly-cis-Undecaprenyl phosphate => Undecaprenyl-diphospho-N-acetylmuramoyl-L-alanyl-D-glutamyl-meso-2,6-diaminopimeloyl-D-alanyl-D-alanine. UDP-N-acetylmuramoyl-L-alanyl-D-glutamyl-6-carboxy-L-lysyl-D-alanyl-D-alanine + di-trans,poly-cis-Undecaprenyl phosphate <=> UMP + Undecaprenyl-diphospho-N-acetylmuramoyl-L-alanyl-D-glutamyl-meso-2,6-diaminopimeloyl-D-alanyl-D-alanine (R05630, EC 2.7.8.13). Catalysed by phospho-N-acetylmuramoyl-pentapeptide-transferase: mraY.
* Undecaprenyl-diphospho-N-acetylmuramoyl-L-alanyl-D-glutamyl-meso-2,6-diaminopimeloyl-D-alanyl-D-alanine => Undecaprenyl-diphospho-N-acetylmuramoyl-(N-acetylglucosamine)-L-alanyl-D-glutamyl-meso-2,6-diaminopimeloyl-D-alanyl-D-alanine. Undecaprenyl-diphospho-N-acetylmuramoyl-L-alanyl-D-glutamyl-meso-2,6-diaminopimeloyl-D-alanyl-D-alanine + UDP-N-acetyl-alpha-D-glucosamine <=> Undecaprenyl-diphospho-N-acetylmuramoyl-(N-acetylglucosamine)-L-alanyl-D-glutamyl-meso-2,6-diaminopimeloyl-D-alanyl-D-alanine + UDP (R05032, EC 2.4.1.227). Catalysed by UDP-N-acetylglucosamine--N-acetylmuramyl-(pentapeptide) pyrophosphoryl-undecaprenol N-acetylglucosamine transferase: P8596_13735.
* UDP-N-acetyl-3-(1-carboxyvinyl)-D-glucosamine => UDP-N-acetylmuramate. UDP-N-acetylmuramate + NADP+ <=> UDP-N-acetyl-3-(1-carboxyvinyl)-D-glucosamine + NADPH + H+ (R03192, EC 1.3.1.98). Catalysed by UDP-N-acetylmuramate dehydrogenase: murB.
* di-trans,poly-cis-Undecaprenyl diphosphate => di-trans,poly-cis-Undecaprenyl phosphate. di-trans,poly-cis-Undecaprenyl diphosphate + H2O <=> di-trans,poly-cis-Undecaprenyl phosphate + Orthophosphate (R05627, EC 3.6.1.27). Catalysed by undecaprenyl-diphosphatase: P8596_13705.

Other genes on the map:
* P8596_14275: PBP1A family penicillin-binding protein [K05366; EC 2.4.99.28, 3.4.16.4]
* vanY (P8596_04275): VanY-A/VanY-F/VanY-M family D-Ala-D-Ala carboxypeptidase [K07260; EC 3.4.17.14]
